lipid remodeling, cold stress in Arabidopsis thaliana
Subsystem of Model Exported from COBRA Toolbox (emilpaulitz/PCM), a genome-scale metabolic model of Arabidopsis thaliana. It holds 19 reactions and 1 gene.

1. galactolipase, EC 3.1.1.26
   2 H2O, water [chloroplast] + [GL0501] MGDG(16:1(7Z)/16:1(7Z)) [chloroplastMembrane] → 2 H+, proton [chloroplast] + 3-beta-D-Galactosyl-sn-glycerol [chloroplast] + 2 [FA0101] FA 16:1(7Z) [chloroplastMembrane]
   Genes: LOC125220670

2. galactolipase, EC 3.1.1.26
   2 H2O, water [chloroplast] + [GL0501] MGDG(18:3(9Z,12Z,15Z)/16:2(7Z,10Z)), prokaryotic [chloroplastMembrane] → 2 H+, proton [chloroplast] + 3-beta-D-Galactosyl-sn-glycerol [chloroplast] + [FA0101] FA 16:2(7Z,10Z) [chloroplastMembrane] + [FA0101] FA 18:3(9Z,12Z,15Z) [chloroplastMembrane]
   Genes: LOC125220670

3. galactolipase, EC 3.1.1.26
   2 H2O, water [chloroplast] + [GL0501] MGDG(18:3(9Z,12Z,15Z)/16:3(7Z,10Z,13Z)), prokaryotic [chloroplastMembrane] → 2 H+, proton [chloroplast] + 3-beta-D-Galactosyl-sn-glycerol [chloroplast] + [FA0101] FA 16:3(7Z,10Z,13Z) [chloroplastMembrane] + [FA0101] FA 18:3(9Z,12Z,15Z) [chloroplastMembrane]
   Genes: LOC125220670

4. galactolipase, EC 3.1.1.26
   2 H2O, water [chloroplast] + [GL0501] MGDG(18:2(9Z,12Z)/18:2(9Z,12Z)) [chloroplastMembrane] → 2 H+, proton [chloroplast] + 3-beta-D-Galactosyl-sn-glycerol [chloroplast] + 2 [FA0101] FA 18:2(9Z,12Z) [chloroplastMembrane]
   Genes: LOC125220670

5. galactolipase, EC 3.1.1.26
   2 H2O, water [chloroplast] + [GL0501] MGDG(18:2(9Z,12Z)_18:3(9Z,12Z,15Z)) [chloroplastMembrane] → 2 H+, proton [chloroplast] + 3-beta-D-Galactosyl-sn-glycerol [chloroplast] + [FA0101] FA 18:2(9Z,12Z) [chloroplastMembrane] + [FA0101] FA 18:3(9Z,12Z,15Z) [chloroplastMembrane]
   Genes: LOC125220670

6. galactolipase, EC 3.1.1.26
   2 H2O, water [chloroplast] + [GL0501] MGDG(18:3(9Z,12Z,15Z)/18:3(9Z,12Z,15Z)) [chloroplastMembrane] → 2 H+, proton [chloroplast] + 3-beta-D-Galactosyl-sn-glycerol [chloroplast] + 2 [FA0101] FA 18:3(9Z,12Z,15Z) [chloroplastMembrane]
   Genes: LOC125220670

7. galactolipase, EC 3.1.1.26
   2 H2O, water [chloroplast] + [GL0501] MGDG(16:1(7Z)/16:2(7Z,10Z)) [chloroplastMembrane] → 2 H+, proton [chloroplast] + 3-beta-D-Galactosyl-sn-glycerol [chloroplast] + [FA0101] FA 16:1(7Z) [chloroplastMembrane] + [FA0101] FA 16:2(7Z,10Z) [chloroplastMembrane]
   Genes: LOC125220670

8. galactolipase, EC 3.1.1.26
   2 H2O, water [chloroplast] + [GL0501] MGDG(16:2(7Z,10Z)/16:2(7Z,10Z)) [chloroplastMembrane] → 2 H+, proton [chloroplast] + 3-beta-D-Galactosyl-sn-glycerol [chloroplast] + 2 [FA0101] FA 16:2(7Z,10Z) [chloroplastMembrane]
   Genes: LOC125220670

9. galactolipase, EC 3.1.1.26
   2 H2O, water [chloroplast] + [GL0501] MGDG(16:2(7Z,10Z)/16:3(7Z,10Z,13Z)) [chloroplastMembrane] → 2 H+, proton [chloroplast] + 3-beta-D-Galactosyl-sn-glycerol [chloroplast] + [FA0101] FA 16:2(7Z,10Z) [chloroplastMembrane] + [FA0101] FA 16:3(7Z,10Z,13Z) [chloroplastMembrane]
   Genes: LOC125220670

10. galactolipase, EC 3.1.1.26
   2 H2O, water [chloroplast] + [GL0501] MGDG(18:1(9Z)/16:1(7Z)), prokaryotic [chloroplastMembrane] → 2 H+, proton [chloroplast] + 3-beta-D-Galactosyl-sn-glycerol [chloroplast] + [FA0101] FA 16:1(7Z) [chloroplastMembrane] + [FA0101] FA 18:1(9Z) [chloroplast]
   Genes: LOC125220670

11. galactolipase, EC 3.1.1.26
   2 H2O, water [chloroplast] + [GL0501] MGDG(18:2(9Z,12Z)/16:1(7Z)), prokaryotic [chloroplastMembrane] → 2 H+, proton [chloroplast] + 3-beta-D-Galactosyl-sn-glycerol [chloroplast] + [FA0101] FA 16:1(7Z) [chloroplastMembrane] + [FA0101] FA 18:2(9Z,12Z) [chloroplastMembrane]
   Genes: LOC125220670

12. galactolipase, EC 3.1.1.26
   2 H2O, water [chloroplast] + [GL0501] MGDG(18:1(9Z)/16:2(7Z,10Z)), prokaryotic [chloroplastMembrane] → 2 H+, proton [chloroplast] + 3-beta-D-Galactosyl-sn-glycerol [chloroplast] + [FA0101] FA 16:2(7Z,10Z) [chloroplastMembrane] + [FA0101] FA 18:1(9Z) [chloroplast]
   Genes: LOC125220670

13. galactolipase, EC 3.1.1.26
   2 H2O, water [chloroplast] + [GL0501] MGDG(18:2(9Z,12Z)/16:2(7Z,10Z)), prokaryotic [chloroplastMembrane] → 2 H+, proton [chloroplast] + 3-beta-D-Galactosyl-sn-glycerol [chloroplast] + [FA0101] FA 16:2(7Z,10Z) [chloroplastMembrane] + [FA0101] FA 18:2(9Z,12Z) [chloroplastMembrane]
   Genes: LOC125220670

14. galactolipase, EC 3.1.1.26
   2 H2O, water [chloroplast] + [GL0501] MGDG(18:2(9Z,12Z)/16:3(7Z,10Z,13Z)), prokaryotic [chloroplastMembrane] → 2 H+, proton [chloroplast] + 3-beta-D-Galactosyl-sn-glycerol [chloroplast] + [FA0101] FA 16:3(7Z,10Z,13Z) [chloroplastMembrane] + [FA0101] FA 18:2(9Z,12Z) [chloroplastMembrane]
   Genes: LOC125220670

15. phytyl ester synthase, EC 2.3.1.-
   [FA0706] 16:0-acp [Hexadecanoyl-[acyl-carrier-protein]] [chloroplast] + [GL0201] DG(16:0/16:0) [chloroplastMembrane] → holo-[acyl-carrier-protein] [chloroplast] + [GL0301] TG(16:0/16:0/16:0) [plastoglobuli]

16. phytyl ester synthase, EC 2.3.1.-
   [FA0705] CoA 18:2(9Z,12Z) [Linoleoyl-CoA] [chloroplastMembrane] + [GL0201] DG(16:0/16:0) [chloroplastMembrane] → CoA [chloroplast] + [GL0301] TG(16:0/16:0/18:2(9Z,12Z)) [plastoglobuli]

17. phytyl ester synthase, EC 2.3.1.-
   [FA0705] CoA 18:3(9Z,12Z,15Z) [Linolenoyl-CoA] [chloroplastMembrane] + [GL0201] DG(18:2(9Z,12Z)/18:2(9Z,12Z)) [chloroplastMembrane] → CoA [chloroplast] + [GL0301] TG(18:2(9Z,12Z)_18:2(9Z,12Z)_18:3(9Z,12Z,15Z)) [plastoglobuli]

18. phytyl ester synthase, EC 2.3.1.-
   [FA0706] 18:0-acp [Stearoyl-(acyl-carrier-protein)] [chloroplast] + [GL0201] DG(18:1(9Z)/16:0), prokaryotic [chloroplastMembrane] → holo-[acyl-carrier-protein] [chloroplast] + [GL0301] TG(18:1(9Z)/16:0/18:0) [plastoglobuli]

19. galactolipid galactosyltransferase, EC 2.4.1.184
   [GL0501] MGDG(18:2(9Z,12Z)/18:2(9Z,12Z)) + [GL0501] MGDG(18:2(9Z,12Z)_18:3(9Z,12Z,15Z)) → [GL0201] DG(18:2(9Z,12Z)_18:3(9Z,12Z,15Z)) + [GL0501] DGDG(18:2(9Z,12Z)/18:2(9Z,12Z))  (chloroplastMembrane)